One subsystem of AGORA 1.03 Clostridium butyricum E4 str. BoNT E BL5262, a genome-scale metabolic model of Clostridium butyricum E4 str. BoNT E BL5262: 11 reactions and 10 genes.

- D-Fructose 1-phosphate <-> Dihydroxyacetone phosphate + D-Glyceraldehyde in the cytosol. D-Fructose 1-Phosphate D-Glyceraldehyde-3-Phosphate-Lyase (EC 4.1.2.13), encoded by g.2662.peg.1948.
- L-Fuculose 1-phosphate <-> Dihydroxyacetone phosphate + (S)-lactaldehyde in the cytosol. L-fuculose 1-phosphate aldolase (EC 4.1.2.17), encoded by g.2662.peg.3099.
- L-fucose <-> L-fuculose in the cytosol. L-fucose isomerase (EC 5.3.1.3), encoded by g.2662.peg.3343.
- ATP + L-fuculose -> ADP + L-Fuculose 1-phosphate + H+ in the cytosol. L-fuculokinase (EC 2.7.1.51), encoded by g.2662.peg.3517.
- GDP-4-dehydro-6-deoxy-alpha-D-mannose(2-) + H+ + NADPH -> GDP-L-fucose(2-) + NADP+ in the cytosol. GDP-L-Fucose Synthase (EC 1.1.1.271), encoded by g.2662.peg.1676.
- ATP + D-Mannose -> ADP + H+ + D-Mannose 6-phosphate in the cytosol. Hexokinase (D-Mannose:ATP) (EC 2.7.1.1, 2.7.1.7), no gene assigned.
- D-Mannose 6-phosphate <-> D-Fructose 6-phosphate in the cytosol. Mannose-6-Phosphate Isomerase (EC 5.3.1.8), encoded by g.2662.peg.3486.
- D-Fructose 6-phosphate + phosphate -> Acetyl phosphate + D-Erythrose 4-phosphate + H2O in the cytosol. D-Fructose-6-phosphate D-erythrose-4-phosphate-lyase, encoded by g.2662.peg.3094.
- ATP + D-Fructose -> ADP + D-Fructose 6-phosphate + H+ in the cytosol. Hexokinase (D-Fructose:ATP) (EC 2.7.1.1, 2.7.1.4), encoded by g.2662.peg.3364.
- GTP + H+ + D-Mannose 1-phosphate -> GDP-alpha-D-mannose(2-) + Diphosphate in the cytosol. mannose-1-phosphate guanylyltransferase (EC 2.7.7.13), encoded by g.2662.peg.1424.
- GDP + H+ + D-Mannose 1-phosphate -> GDP-alpha-D-mannose(2-) + phosphate in the cytosol. Mannose-1-Phosphate Guanylyltransferase (GDP) (EC 2.7.7.22), encoded by g.2662.peg.447.

Subsystem: Fructose and mannose metabolism